Path2Models BMID000000141182: Thiamine metabolism
Organism: Sphaerochaeta pleomorpha (strain ATCC BAA-1885 / DSM 22778 / Grapes)
5 reactions and 4 genes.
The model assigns no subsystems; reactions are grouped by the KEGG pathway of their KEGG reaction, so a group may be only a fragment of its pathway. Arrows are two-way because the pipeline did not curate directions.

1. ATP:thiamine-diphosphate phosphotransferase, EC 2.7.4.15, 2.7.6.2
   Thiamin triphosphate + ADP ⇌ ATP + Thiamine diphosphate  (intracellular)
   Genes: SpiGrapes_0452

2. ATP:thiamine diphosphotransferase, EC 2.7.6.2
   H(+) + AMP + Thiamine diphosphate ⇌ ATP + Thiamine  (intracellular)
   Genes: SpiGrapes_0452

3. Thiamin-triphosphate phosphohydrolase, EC 3.6.1.28
   Thiamin triphosphate + H2O ⇌ H(+) + Thiamine diphosphate + phosphate  (intracellular)
   Genes: SpiGrapes_0452

4. L-cysteine:[ThiI] sulfurtransferase, EC 2.8.1.7
   L-cysteine zwitterion + [Enzyme]-cysteine ⇌ L-alanine zwitterion + [Enzyme]-S-sulfanylcysteine  (intracellular)
   Genes: SpiGrapes_0477 or SpiGrapes_2195

5. R07461
   [Enzyme]-S-sulfanylcysteine + C15813 ⇌ C15814  (intracellular)
   Genes: SpiGrapes_0478